Tetrahydrobiopterin metabolism in Escherichia coli O121 H19 str MT 2
Subsystem of AGORA2 Escherichia coli O121 H19 str MT 2, a genome-scale metabolic model of Escherichia coli O121 H19 str MT 2, version 2.01. It holds 3 reactions and 2 genes.

1. 6, 7-Dihydropteridine Reductase (DHPR), EC 1.5.1.34
   6,7-dihydrobiopterin + H+ + NADH => NAD+ + 5,6,7,8-tetrahydrobiopterin  (cytosol)
   Genes: KES_RS0122880
   MetaNetX MNXR97436

2. GTP Cyclohydrolase I (GTPCI), EC 3.5.4.16
   GTP + H2O => 7,8-dihydroneopterin 3-triphosphate(4-) + Formate + H+  (cytosol)
   Genes: 1078031.3.1181_1.peg
   Rhea 17476; KEGG R00424; MetaNetX MNXR100453

3. NADPH:6, 7-Dihydropteridine Oxidoreductase Ec:1.5.1.34 (r0398)
   6,7-dihydrobiopterin + H+ + NADPH => NADP+ + 5,6,7,8-tetrahydrobiopterin  (cytosol)
   Genes: KES_RS0122880
   MetaNetX MNXR105334